# Cardiolipin Biosynthesis CL(a-13:0/i-13:0/i-12:0/i-22:0) (SMP0045701, PW046607)

Organism: Homo sapiens
Category: Metabolite Pathway / Disease

## Summary
Cardiolipin (CL) is an important component of the inner mitochondrial membrane where it constitutes about 20% of the total lipid composition. It is essential for the optimal function of numerous enzymes that are involved in mitochondrial energy metabolism. (Wikipedia) Cardiolipin biosynthesis occurs mainly in the mitochondria, but there also exists an alternative synthesis route for CDP-diacylglycerol that takes place in the endoplasmic reticulum. This second route may supplement this pathway. All membrane-localized enzymes are coloured dark green in the image. First, dihydroxyacetone phosphate (or glycerone phosphate) from glycolysis is used by the cytosolic enzyme glycerol-3-phosphate dehydrogenase [NAD(+)] to synthesize sn-glycerol 3-phosphate. Second, the mitochondrial outer membrane enzyme glycerol-3-phosphate acyltransferase esterifies an acyl-group to the sn-1 position of sn-glycerol 3-phosphate to form 1-acyl-sn-glycerol 3-phosphate (lysophosphatidic acid or LPA). Third, the enzyme 1-acyl-sn-glycerol-3-phosphate acyltransferase converts LPA into phosphatidic acid (PA or 1,2-diacyl-sn-glycerol 3-phosphate) by esterifying an acyl-group to the sn-2 position of the glycerol backbone. PA is then transferred to the inner mitochondrial membrane to continue cardiolipin synthesis. Fourth, magnesium-dependent phosphatidate cytidylyltransferase catalyzes the conversion of PA into CDP-diacylglycerol. Fifth, CDP-diacylglycerol--glycerol-3-phosphate 3-phosphatidyltransferase synthesizes phosphatidylglycerophosphate (PGP). Sixth, phosphatidylglycerophosphatase and protein-tyrosine phosphatase dephosphorylates PGP to form phosphatidylglycerol (PG). Last, cardiolipin synthase catalyzes the synthesis of cardiolipin by transferring a phosphatidyl group from a second CDP-diacylglycerol to PG. It requires a divalent metal cation cofactor. Newly synthesized cardiolipins undergo remodeling, a process carried out by the enzyme tafazzin. A mutated tafazzin gene disrupts this post-synthetic remodeling and causes Barth syndrome (BTHS), an X-linked human disease (PMID: 16973164). BTHS patients seem to lack acyl specificity and consequently, many potential cardiolipin species can exist (PMID: 16226238).

## Proteins
Phosphatidate cytidylyltransferase 2 (CDS2, O95674); Cardiolipin synthase (CRLS1, Q9UJA2); CDP-diacylglycerol--glycerol-3-phosphate 3-phosphatidyltransferase, mitochondrial (PGS1, Q32NB8); Glycerol-3-phosphate acyltransferase 1, mitochondrial (GPAM, Q9HCL2); Glycerol-3-phosphate dehydrogenase [NAD(+)], cytoplasmic (GPD1, P21695); Phosphatidylglycerophosphatase and protein-tyrosine phosphatase 1 (PTPMT1, Q8WUK0); 1-acyl-sn-glycerol-3-phosphate acyltransferase epsilon (AGPAT5, Q9NUQ2)

## Metabolites
Anteisotridecanoyl-CoA; CDP-DG(a-13:0/i-13:0); CDP-DG(i-12:0/i-22:0); CL(a-13:0/i-13:0/i-12:0/i-22:0); Coenzyme A; Cytidine monophosphate; Cytidine triphosphate; Dihydroxyacetone phosphate; Glycerol 3-phosphate; Hydrogen Ion; Isotridecanoyl-CoA; LPA(a-13:0/0:0); NAD; NADH; PA(a-13:0/i-13:0); PG(a-13:0/i-13:0); PGP(a-13:0/i-13:0); Phosphate; Pyrophosphate; Water

## Reactions
1. NADH + Dihydroxyacetone phosphate + Hydrogen Ion => NAD + Glycerol 3-phosphate; enzyme: Glycerol-3-phosphate dehydrogenase [NAD(+)], cytoplasmic (GPD1)
2. Anteisotridecanoyl-CoA + Glycerol 3-phosphate => Coenzyme A + LPA(a-13:0/0:0); enzyme: Glycerol-3-phosphate acyltransferase 1, mitochondrial (GPAM)
3. LPA(a-13:0/0:0) + Isotridecanoyl-CoA => Coenzyme A + PA(a-13:0/i-13:0); enzyme: 1-acyl-sn-glycerol-3-phosphate acyltransferase epsilon (AGPAT5)
4. Cytidine triphosphate + PA(a-13:0/i-13:0) => CDP-DG(a-13:0/i-13:0) + Pyrophosphate; enzyme: Phosphatidate cytidylyltransferase 2 (CDS2); EC 2.7.7.41
5. CDP-DG(a-13:0/i-13:0) + Glycerol 3-phosphate => Cytidine monophosphate + PGP(a-13:0/i-13:0); enzyme: CDP-diacylglycerol--glycerol-3-phosphate 3-phosphatidyltransferase, mitochondrial (PGS1); EC 2.7.8.5
6. PGP(a-13:0/i-13:0) + Water => PG(a-13:0/i-13:0) + Phosphate; enzyme: Phosphatidylglycerophosphatase and protein-tyrosine phosphatase 1 (PTPMT1)
7. CDP-DG(i-12:0/i-22:0) + PG(a-13:0/i-13:0) => Cytidine monophosphate + CL(a-13:0/i-13:0/i-12:0/i-22:0); enzyme: Cardiolipin synthase (CRLS1)

## Linked pathways
Glycolysis via Dihydroxyacetone phosphate

## References
PMID 16678169, PMID 21173190, PMID 22409430, PMID 18238778, PMID 16460752, PMID 24549054, PMID 7772607, PMID 14702039, PMID 17974005